One subsystem of SRR9220317.asm1 (Gibbons-Lab/2021_microbiome_course_data), a genome-scale metabolic model of an organism or community that the file does not name: 6 reactions.
The model file names no subsystems; reactions are grouped by the subsystem or pathway that their identifiers have in BiGG, VMH, KEGG or MetaCyc, so a group may be only a fragment of its pathway.

- Acetamide [extracellular space] → Acetamide [cytosol]. Acetamide transport, extracellular, no gene assigned. MetaNetX MNXR95496.
- Biotin [cytosol] ⇌ Biotin [extracellular space]. Release of biotin across the basolatral membrane, no gene assigned. Rhea 28458, 28459; MetaNetX MNXR96333.
- 4,5-dihydroxy-2,3-pentanedione [cytosol] → 4,5-dihydroxy-2,3-pentanedione [extracellular space]. DHPt, no gene assigned.
- Isobutanol [cytosol] → Isobutanol [extracellular space]. IBTOLt, no gene assigned.
- Succinate [extracellular space] ⇌ Succinate [cytosol]. Succinate transport via diffusion, no gene assigned. MetaNetX MNXR104619.
- Thiamin [extracellular space] ⇌ Thiamin [cytosol]. Thiamine transprot (passive - red blood cell), no gene assigned. MetaNetX MNXR131128.

Subsystem: Transport of unknown mechanism